Cardiolipin Biosynthesis CL(12:0/i-13:0/a-15:0/19:0) (SMP0193307)

Organism: Homo sapiens
Category: Metabolite Pathway / Metabolic

Summary:
Cardiolipin (CL) is an important component of the inner mitochondrial membrane where it constitutes about 20% of the total lipid composition. It is essential for the optimal function of numerous enzymes that are involved in mitochondrial energy metabolism (Wikipedia). Cardiolipin biosynthesis occurs mainly in the mitochondria, but there also exists an alternative synthesis route for CDP-diacylglycerol that takes place in the endoplasmic reticulum. This second route may supplement this pathway. All membrane-localized enzymes are coloured dark green in the image. First, dihydroxyacetone phosphate (or glycerone phosphate) from glycolysis is used by the cytosolic enzyme glycerol-3-phosphate dehydrogenase [NAD(+)] to synthesize sn-glycerol 3-phosphate. Second, the mitochondrial outer membrane enzyme glycerol-3-phosphate acyltransferase esterifies an acyl-group to the sn-1 position of sn-glycerol 3-phosphate to form 1-acyl-sn-glycerol 3-phosphate (lysophosphatidic acid or LPA). Third, the enzyme 1-acyl-sn-glycerol-3-phosphate acyltransferase converts LPA into phosphatidic acid (PA or 1,2-diacyl-sn-glycerol 3-phosphate) by esterifying an acyl-group to the sn-2 position of the glycerol backbone. PA is then transferred to the inner mitochondrial membrane to continue cardiolipin synthesis. Fourth, magnesium-dependent phosphatidate cytidylyltransferase catalyzes the conversion of PA into CDP-diacylglycerol. Fifth, CDP-diacylglycerol--glycerol-3-phosphate 3-phosphatidyltransferase synthesizes phosphatidylglycerophosphate (PGP). Sixth, phosphatidylglycerophosphatase and protein-tyrosine phosphatase dephosphorylates PGP to form phosphatidylglycerol (PG). Last, cardiolipin synthase catalyzes the synthesis of cardiolipin by transferring a phosphatidyl group from a second CDP-diacylglycerol to PG. It requires a divalent metal cation cofactor.

References:
PMID 16678169, PMID 21173190, PMID 22409430, PMID 16460752, PMID 24549054, PMID 7772607, PMID 14702039, PMID 17974005